One subsystem of SRR9222348.asm1 (Gibbons-Lab/2021_microbiome_course_data), a genome-scale metabolic model of an organism or community that the file does not name: 8 reactions and 10 genes.
The model file names no subsystems; reactions are grouped by the subsystem or pathway that their identifiers have in BiGG, VMH, KEGG or MetaCyc, so a group may be only a fragment of its pathway.

1. ALAS
   Glycine + H+ + Succinyl-CoA ⇌ 5-Amino-4-oxopentanoate + CO2 + CoA  (cytosol)

2. CHOLD3
   Choline + NADP+ → Betaine aldehyde + H+ + NADPH  (cytosol)
   Genes: k141_692_31

3. Betaine-aldehyde dehydrogenase, EC 1.2.1.8
   Betaine aldehyde + H2O + NAD+ → Glycine betaine + 2 H+ + NADH  (cytosol)
   Genes: k141_333_76

4. Glycine-cleavage complex, EC 1.4.4.2
   Glycine + H+ + Lipoylprotein S2X → S Aminomethyldihydrolipoylprotein CH6NS2X + CO2  (cytosol)
   Genes: k141_237_85 or (k141_237_85 and k141_23_118) or (k141_237_85 and k141_692_23 and k141_694_15)

5. 2-Oxobutanoate dehydrogenase, cytosolic
   2-Oxobutanoate + CoA + NAD+ → CO2 + NADH + Propanoyl-CoA  (cytosol)
   Genes: (k141_1171_126 and k141_692_20) or (k141_692_20 and k141_692_23)

6. SERDA
   L-Serine → 2-aminoprop-2-enoate + H2O + H+  (cytosol)
   Genes: k141_333_238

7. APDH
   2-aminoprop-2-enoate + H2O + H+ → Ammonium + Pyruvate  (cytosol)

8. Serine racemase, EC 5.1.1.10, 5.1.1.18
   L-Serine ⇌ D-Serine  (cytosol)
   Genes: k141_236_9

Genes: k141_333_76, k141_692_31, k141_237_85, k141_23_118, k141_692_23, k141_694_15, k141_1171_126, k141_692_20, k141_333_238, k141_236_9

Subsystem: Glycine, serine and threonine metabolism